877415.0 (lanl/friendlyNets): Lipopolysaccharide biosynthesis
Organism: Erysipelotrichaceae bacterium NK3D112
3 reactions and 4 genes.
The model file names no subsystems; reactions are grouped by the subsystem or pathway that their identifiers have in BiGG, VMH, KEGG or MetaCyc, so a group may be only a fragment of its pathway.

1. D-glycero-beta-D-manno-heptose-7-phosphate aldose-ketose-isomerase, EC 5.3.1.28
   Sedoheptulose7-phosphate <=> D-Glycero-D-manno-heptose7-phosphate  (cytosol)
   Genes: MCR4634356.1 or MCR4633463.1

2. D-glycero-alpha-D-manno-heptose 7-phosphate aldose-ketose-isomerase, EC 5.3.1.28
   Sedoheptulose7-phosphate <=> (5R)-5-[(1R)-1-hydroxy-2-(phosphonatooxy)ethyl]-alpha-D-lyxopyranose  (cytosol)
   Genes: MCR4634356.1 or MCR4633463.1

3. ATP:D-glycero-alpha-D-manno-heptose 7-phosphate 1-phosphotransferase, EC 2.7.1.168
   ATP + (5R)-5-[(1R)-1-hydroxy-2-(phosphonatooxy)ethyl]-alpha-D-lyxopyranose => (5R)-5-[(1R)-1-hydroxy-2-(phosphonatooxy)ethyl]-1-O-phosphonato-alpha-D-lyxopyranose + ADP + H+  (cytosol)
   Genes: MCR4634357.1 or MCR4633462.1